Carotenoid biosynthesis - Paenibacillus sp. FSL R7-0273
KEGG pathway paea00906
Organism: Paenibacillus sp. FSL R7-0273 (Prokaryotes > Bacteria > Bacilli > Paenibacillus)
Genes are placed on KEGG's reference pathway by orthology. The organism may not use every step.
Class: Metabolism > Metabolism of terpenoids and polyketides

Staphyloxanthin biosynthesis, bacteria, farnesyl-PP => staphyloxanthin (module M01038, partly present):
Step 1: trans,trans-Farnesyl diphosphate => Presqualene diphosphate. 2 trans,trans-Farnesyl diphosphate <=> Diphosphate + Presqualene diphosphate (R00702, EC 2.5.1.96). Catalysed by 4,4'-diapophytoene synthase: R70723_30720.
Step 2: Presqualene diphosphate => 4,4'-Diapophytoene. Presqualene diphosphate <=> 4,4'-Diapophytoene + Diphosphate (R09793, EC 2.5.1.96). Catalysed by 4,4'-diapophytoene synthase: R70723_30720.
Step 3: 4,4'-Diapophytoene => 4,4'-Diaponeurosporene. 4,4'-Diapophytoene + 3 FAD <=> 4,4'-Diaponeurosporene + 3 FADH2 (R07653, EC 1.3.8.2). Catalysed by 4,4'-diapophytoene desaturase: R70723_30730.
Step 4: 4,4'-Diaponeurosporene => 4,4'-Diaponeurosporen-4-al. 4,4'-Diaponeurosporene + 2 Reduced acceptor + 2 Oxygen <=> 4,4'-Diaponeurosporen-4-al + 2 Acceptor + 3 H2O (R09727, EC 1.14.99.44). Catalysed by diapolycopene oxygenase: R70723_30700.
Step 5: 4,4'-Diaponeurosporen-4-al => 4,4'-Diaponeurosporenic acid. 4,4'-Diaponeurosporen-4-al + Reduced acceptor + Oxygen <=> 4,4'-Diaponeurosporenic acid + Acceptor + H2O (R09728, EC 1.2.99.-). Catalysed by diapolycopene oxygenase: R70723_30700.
Step 6: 4,4'-Diaponeurosporenic acid => Glucosyl-4,4'-diaponeurosporenoate. Reaction R07655. No gene is listed for this step.
Step 7: Glucosyl-4,4'-diaponeurosporenoate => Staphyloxanthin. Reaction R07656. No gene is listed for this step.

Further reactions:
15-cis-Phytoene => all-trans-Phytofluene. 15-cis-Phytoene + Acceptor <=> all-trans-Phytofluene + Reduced acceptor (R09692, EC 1.3.99.28, 1.3.99.29, 1.3.99.31). Catalysed by phytoene desaturase: R70723_30725.
all-trans-Phytofluene => all-trans-zeta-Carotene. all-trans-Phytofluene + Acceptor <=> all-trans-zeta-Carotene + Reduced acceptor (R04787, EC 1.3.99.28, 1.3.99.29, 1.3.99.31). Catalysed by phytoene desaturase: R70723_30725.
all-trans-zeta-Carotene => all-trans-Neurosporene. all-trans-zeta-Carotene + Reduced acceptor + Oxygen <=> all-trans-Neurosporene + 2 H2O + Acceptor (R04798, EC 1.3.99.26, 1.3.99.28, 1.3.99.31). Catalysed by phytoene desaturase: R70723_30725.
all-trans-Neurosporene => Lycopene. all-trans-Neurosporene + Reduced acceptor + Oxygen <=> Lycopene + Acceptor + 2 H2O (R04800, EC 1.3.99.26, 1.3.99.31). Catalysed by phytoene desaturase: R70723_30725.
4,4'-Diaponeurosporene => 4,4'-Diaponeurosporenic acid. 4,4'-Diaponeurosporene + 3 Reduced acceptor + 3 Oxygen <=> 4,4'-Diaponeurosporenic acid + 3 Acceptor + 4 H2O (R07654). Catalysed by diapolycopene oxygenase: R70723_30700.
4,4'-Diaponeurosporene => 4,4'-Diapolycopene. 4,4'-Diaponeurosporene + FAD <=> 4,4'-Diapolycopene + FADH2 (R09746, EC 1.3.8.2). Catalysed by 4,4'-diapophytoene desaturase: R70723_30730.
4,4'-Diapolycopene => 4,4'-Diapolycopenedial. 4,4'-Diapolycopene + 4 Reduced acceptor + 4 Oxygen <=> 4,4'-Diapolycopenedial + 4 Acceptor + 6 H2O (R09671, EC 1.14.99.44). Catalysed by diapolycopene oxygenase: R70723_30700.
